azospira_genomic (mishakula-group/community_sampling): glutaminyl-tRNAgln biosynthesis via transamidation
Organism: an organism or community that the file does not name
5 reactions and 4 genes.
The model file names no subsystems; reactions are grouped by the subsystem or pathway that their identifiers have in BiGG, VMH, KEGG or MetaCyc, so a group may be only a fragment of its pathway.

1. L-Glutamine amidohydrolase (oryzae_GAM_oryzae_c), EC 3.5.1.38, 3.5.1.2
   H2O0 [oryzae_c] + L-Glutamine0 [oryzae_c] + 0.01 oryzae_GAM_oryzae_c upper bound [fraction_reaction] => NH30 [oryzae_c] + L-Glutamate0 [oryzae_c]
   Genes: oryzae_NC_016616_1_1472448_1473083
   KEGG R00256; MetaNetX MNXR100030

2. L-glutamate:tRNA(Glu) ligase (AMP-forming) (oryzae_GLUTRS_oryzae_c), EC 6.1.1.17
   ATP0 [oryzae_c] + L-Glutamate0 [oryzae_c] + tRNA-Glu0 [oryzae_c] + 0.01 oryzae_GLUTRS_oryzae_c upper bound [fraction_reaction] => PPi0 [oryzae_c] + H+0 [oryzae_c] + AMP0 [oryzae_c] + L-Glutamyl-tRNA-Glu0 [oryzae_c]
   Genes: oryzae_NC_016616_1_2961694_2963061
   KEGG R05578; MetaNetX MNXR100295

3. L-Asparagine amidohydrolase (oryzae_ASNN_oryzae_c), EC 3.5.1.38, 3.5.1.2
   H2O0 [oryzae_c] + L-Asparagine0 [oryzae_c] + 0.01 oryzae_ASNN_oryzae_c upper bound [fraction_reaction] => NH30 [oryzae_c] + L-Aspartate0 [oryzae_c]
   Genes: oryzae_NC_016616_1_1472448_1473083
   KEGG R00485; MetaNetX MNXR96056

4. L-Aspartate ammonia-lyase (oryzae_ASPT_oryzae_c), EC 4.3.1.1
   L-Aspartate0 [oryzae_c] + 0.01 oryzae_ASPT_oryzae_c upper bound [fraction_reaction] => NH30 [oryzae_c] + Fumarate0 [oryzae_c]
   Genes: oryzae_NC_016616_1_1472448_1473083 or oryzae_NC_016616_1_3744812_3746203 or oryzae_NC_016616_1_954055_955443
   KEGG R00490; MetaNetX MNXR96099

5. D-Glutamine amidohydrolase (oryzae_rxn01153_oryzae_c0_oryzae_c), EC 3.5.1.38, 3.5.1.2
   H2O0 [oryzae_c] + D-Glutamine0 [oryzae_c] + 0.01 oryzae_rxn01153_oryzae_c0_oryzae_c upper bound [fraction_reaction] => NH30 [oryzae_c] + D-Glutamate0 [oryzae_c]
   Genes: oryzae_NC_016616_1_1472448_1473083
   KEGG R01579; MetaNetX MNXR107063

Genes: oryzae_NC_016616_1_1472448_1473083, oryzae_NC_016616_1_3744812_3746203, oryzae_NC_016616_1_954055_955443, oryzae_NC_016616_1_2961694_2963061